Limonene and pinene degradation in Aeromicrobium massiliense JC14
Subsystem of 1033730.6 (emmamglass/ProbioticsAndWomensHealth), a genome-scale metabolic model of Aeromicrobium massiliense JC14. It holds 8 reactions and 18 genes.
The model file names no subsystems; reactions are grouped by the subsystem or pathway that their identifiers have in BiGG, VMH, KEGG or MetaCyc, so a group may be only a fragment of its pathway.
Identifiers like sct:SCAT_0119 are KEGG genes, often of other species, which seem to stand in for this genome's matching genes.

1. limonene,NADPH:oxygen oxidoreductase (rxn16230_c), EC 1.14.13.107
   (+)-Limonene + NADPH + O2 + H+ → Limonene oxide + H2O + NADP  (cytosol)
   Genes: sct:SCAT_0119 or mul:MUL_2949 or amyb:BKN51_26440 or sacg:FDZ84_00685 or paut:Pdca_35290

2. (S)-limonene,NADH:oxygen oxidoreductase (rxn16222_c), EC 1.14.13.107
   NADH + Limonene + O2 + H+ → (4S)-Limonene-1,2-epoxide + NAD + H2O  (cytosol)
   Genes: sct:SCAT_0119 or mul:MUL_2949 or amyb:BKN51_26440 or sacg:FDZ84_00685 or paut:Pdca_35290

3. Limonene 1,2-Monooxygenase (rxn04264_c), EC 1.14.13.107
   NADH + O2 + H+ + (+)-Limonene → H2O + NAD + Limonene oxide  (cytosol)
   Genes: sct:SCAT_0119 or mul:MUL_2949 or amyb:BKN51_26440 or sacg:FDZ84_00685 or paut:Pdca_35290

4. (S)-limonene,NADPH:oxygen oxidoreductase (rxn16226_c), EC 1.14.13.107
   NADPH + O2 + H+ + Limonene → H2O + NADP + (4S)-Limonene-1,2-epoxide  (cytosol)
   Genes: sct:SCAT_0119 or mul:MUL_2949 or amyb:BKN51_26440 or sacg:FDZ84_00685 or paut:Pdca_35290

5. Aldehyde:NAD+ oxidoreductase (rxn04234_c), EC 1.2.1.3
   Perillaldehyde + H2O + NAD ⇌ Perillic acid + NADH + 2 H+  (cytosol)
   Genes: aez:C3E78_06045

6. 4-isopropenyl-7-methyloxepan-2-one lactonohydrolase (rxn14136_c), EC 3.1.1.83
   (4S,7R)-4-Isopropenyl-7-methyl-2-oxo-oxepanone + H2O → (3S)-6-Hydroxy-3-isopropenyl-heptanoate + H+  (cytosol)
   Genes: sufl:FIL70_21085 or mid:MIP_04719 or lmoi:VV02_08280 or metm:MSMTP_1327 or nca:Noca_1878 or gta:BCM27_16255 or palg:HFP57_06675

7. cis-2-Methyl-5-isopropylhexa-2,5-dienoyl-CoA hydro-lyase (rxn04274_c), EC 4.2.1.17
   cis-2-Methyl-5-isopropylhexa-2,5-dienoyl-CoA + H2O ⇌ 3-Hydroxy-2,6-dimethyl-5-methylene-heptanoyl-CoA  (cytosol)
   Genes: aeb:C6I20_08675 or aer:AERYTH_16690 or aer:AERYTH_00375 or aez:C3E78_16300 or aer:AERYTH_00690

8. trans-2-Methyl-5-isopropylhexa-2,5-dienoyl-CoA hydro-lyase (rxn04275_c), EC 4.2.1.17
   trans-2-Methyl-5-isopropylhexa-2,5-dienoyl-CoA + H2O ⇌ 3-Hydroxy-2,6-dimethyl-5-methylene-heptanoyl-CoA  (cytosol)
   Genes: aeb:C6I20_08675 or aer:AERYTH_16690 or aer:AERYTH_00375 or aez:C3E78_16300 or aer:AERYTH_00690

Genes: sct:SCAT_0119, mul:MUL_2949, amyb:BKN51_26440, sacg:FDZ84_00685, paut:Pdca_35290, aez:C3E78_06045, sufl:FIL70_21085, mid:MIP_04719, lmoi:VV02_08280, metm:MSMTP_1327, nca:Noca_1878, gta:BCM27_16255, palg:HFP57_06675, aeb:C6I20_08675, aer:AERYTH_16690, aer:AERYTH_00375, aez:C3E78_16300, aer:AERYTH_00690